Histidine metabolism - Achromobacter sp. JD417
KEGG pathway achj00340
Organism: Achromobacter sp. JD417 (Prokaryotes > Bacteria > Betaproteobacteria > Achromobacter)
Derived from the reference map by orthology, which does not show that the pathway is active here.
Only part of this genome's gene assignments is listed here.
Class: Metabolism > Amino acid metabolism

Histidine biosynthesis, PRPP => histidine (module M00026, complete in this genome):
Step 1: 5-Phospho-alpha-D-ribose 1-diphosphate <=> 1-(5-Phospho-D-ribosyl)-ATP. 1-(5-Phospho-D-ribosyl)-ATP + Diphosphate <=> ATP + 5-Phospho-alpha-D-ribose 1-diphosphate (R01071, EC 2.4.2.17). Catalysed by ATP phosphoribosyltransferase: hisG (LN047_00920).
Step 2: 1-(5-Phospho-D-ribosyl)-ATP => Phosphoribosyl-AMP. Reaction R04035.
Step 3: Phosphoribosyl-AMP => 5-(5-Phospho-D-ribosylaminoformimino)-1-(5-phosphoribosyl)-imidazole-4-carboxamide. Phosphoribosyl-AMP + H2O <=> 5-(5-Phospho-D-ribosylaminoformimino)-1-(5-phosphoribosyl)-imidazole-4-carboxamide (R04037, EC 3.5.4.19). Catalysed by phosphoribosyl-AMP cyclohydrolase: hisI (LN047_00885).
Step 4: 5-(5-Phospho-D-ribosylaminoformimino)-1-(5-phosphoribosyl)-imidazole-4-carboxamide => N-(5'-Phospho-D-1'-ribulosylformimino)-5-amino-1-(5''-phospho-D-ribosyl)-4-imidazolecarboxamide. Reaction R04640.
Step 5: N-(5'-Phospho-D-1'-ribulosylformimino)-5-amino-1-(5''-phospho-D-ribosyl)-4-imidazolecarboxamide => D-erythro-1-(Imidazol-4-yl)glycerol 3-phosphate. N-(5'-Phospho-D-1'-ribulosylformimino)-5-amino-1-(5''-phospho-D-ribosyl)-4-imidazolecarboxamide + L-Glutamine <=> D-erythro-1-(Imidazol-4-yl)glycerol 3-phosphate + 1-(5'-Phosphoribosyl)-5-amino-4-imidazolecarboxamide + L-Glutamate (R04558, EC 4.3.2.10). Catalysed by imidazole glycerol-phosphate synthase subunit HisF: hisF (LN047_00890); imidazole glycerol-phosphate synthase subunit HisH: hisH (LN047_00900).
Step 6: D-erythro-1-(Imidazol-4-yl)glycerol 3-phosphate => 3-(Imidazol-4-yl)-2-oxopropyl phosphate. Reaction R03457.
Step 7: 3-(Imidazol-4-yl)-2-oxopropyl phosphate <=> L-Histidinol phosphate. L-Histidinol phosphate + 2-Oxoglutarate <=> 3-(Imidazol-4-yl)-2-oxopropyl phosphate + L-Glutamate (R03243, EC 2.6.1.9). Catalysed by histidinol-phosphate aminotransferase: hisC (LN047_00910), hisC (LN047_07285), hisC (LN047_09015).
Step 8: L-Histidinol phosphate => L-Histidinol. L-Histidinol phosphate + H2O <=> L-Histidinol + Orthophosphate (R03013, EC 3.1.3.15). Catalysed by histidinol-phosphatase: hisN (LN047_28395).
Step 9: L-Histidinol => L-Histidinal. L-Histidinol + NAD+ <=> L-Histidinal + NADH + H+ (R03012, EC 1.1.1.23). Catalysed by histidinol dehydrogenase: hisD (LN047_00915).
Step 10: L-Histidinal => L-Histidine. L-Histidinal + H2O + NAD+ <=> L-Histidine + NADH + H+ (R01163, EC 1.1.1.23). Catalysed by histidinol dehydrogenase: hisD.

Histidine degradation, histidine => N-formiminoglutamate => glutamate (module M00045, complete in this genome):
Step 1: L-Histidine => Urocanate. L-Histidine <=> Urocanate + Ammonia (R01168, EC 4.3.1.3). Catalysed by histidine ammonia-lyase: hutH (LN047_19200).
Step 2: Urocanate => 4-Imidazolone-5-propanoate. 4-Imidazolone-5-propanoate <=> Urocanate + H2O (R02914, EC 4.2.1.49). Catalysed by urocanate hydratase: hutU (LN047_19195).
Step 3: 4-Imidazolone-5-propanoate => N-Formimino-L-glutamate. 4-Imidazolone-5-propanoate + H2O <=> N-Formimino-L-glutamate (R02288, EC 3.5.2.7). Catalysed by imidazolonepropionase: hutI (LN047_19210).
Step 4: N-Formimino-L-glutamate => N-Formyl-L-glutamate. Reaction R02286.
Step 5: N-Formyl-L-glutamate => L-Glutamate. N-Formyl-L-glutamate + H2O <=> Formate + L-Glutamate (R00525, EC 3.5.1.68). Catalysed by N-formylglutamate deformylase: hutG (LN047_10480).
- Alternative to steps 4-5: N-Formimino-L-glutamate => L-Glutamate. N-Formimino-L-glutamate + H2O <=> L-Glutamate + Formamide (R02285, EC 3.5.3.8). Catalysed by formiminoglutamase: hutG (LN047_11640).

Further reactions:
- L-Glutamate + L-Cysteine => gamma-L-Glutamyl-L-cysteine. ATP + L-Glutamate + L-Cysteine <=> ADP + Orthophosphate + gamma-L-Glutamyl-L-cysteine (R00894, EC 6.3.2.2). Catalysed by glutamate---cysteine ligase: gshA (LN047_02290).
- L-Histidine => Hercynine. L-Histidine + 3 S-Adenosyl-L-methionine + H+ <=> Hercynine + 3 S-Adenosyl-L-homocysteine (R01169, EC 2.1.1.44). Catalysed by L-histidine Nalpha-methyltransferase: egtD (LN047_08230).

Modules complete in this genome:
- Histidine biosynthesis, PRPP => histidine (M00026)
- Histidine degradation, histidine => N-formiminoglutamate => glutamate (M00045)
